One subsystem of 1262910.0 (lanl/friendlyNets), a genome-scale metabolic model of Oscillibacter sp. CAG:155: 6 reactions and 2 genes.
The model file names no subsystems; reactions are grouped by the subsystem or pathway that their identifiers have in BiGG, VMH, KEGG or MetaCyc, so a group may be only a fragment of its pathway.

reaction | equation | compartment | EC | gene rule | PMID
Hexanoyl-CoA:acetyl-CoA C-acyltransferase | Hexanoyl-CoA + Acetyl-CoA ⇌ 3-Oxooctanoyl-CoA + CoA | cytosol | 2.3.1.16 | CDC69654.1 or CDC69385.1 | -
Octanoyl-CoA:acetyl-CoA C-acyltransferase | Acetyl-CoA + Octanoyl-CoA ⇌ 3-Oxodecanoyl-CoA + CoA | cytosol | 2.3.1.16 | CDC69654.1 or CDC69385.1 or CDC69654.1 or CDC69385.1 | -
myristoyl-CoA:acetylCoA C-myristoyltransferase | Myristoyl-CoA + Acetyl-CoA ⇌ 3-Oxopalmitoyl-CoA + CoA | cytosol | 2.3.1.155, 2.3.1.16 | CDC69654.1 or CDC69385.1 | -
Decanoyl-CoA:acetyl-CoA C-acyltransferase | Acetyl-CoA + Decanoyl-CoA ⇌ 3-Oxododecanoyl-CoA + CoA | cytosol | 2.3.1.16 | CDC69654.1 or CDC69385.1 or CDC69654.1 or CDC69385.1 | -
butanoyl-CoA:acetyl-CoA C-butanoyltransferase | Acetyl-CoA + Butyryl-CoA ⇌ 3-Oxohexanoyl-CoA + CoA | cytosol | 2.3.1.16, 2.3.1.9 | CDC69654.1 or CDC69385.1 or CDC69654.1 or CDC69385.1 | -
Lauroyl-CoA:acetyl-CoA C-acyltransferase | Acetyl-CoA + Lauroyl-CoA ⇌ 3-Oxotetradecanoyl-CoA + CoA | cytosol | 2.3.1.16 | CDC69654.1 or CDC69385.1 or CDC69654.1 or CDC69385.1 | -

Genes: CDC69654.1, CDC69385.1

Subsystem: Fatty acid elongation